Lactobacillus aviarius strain UMNLAv2 (Tjmoutinho/Lactobacillus): Fructose and mannose metabolism
Organism: Ligilactobacillus aviarius
6 reactions and 6 genes.
The model file names no subsystems; reactions are grouped by the subsystem or pathway that their identifiers have in BiGG, VMH, KEGG or MetaCyc, so a group may be only a fragment of its pathway.

1. ATP:6-deoxy-L-galactose 1-phosphotransferase, EC 2.7.1.52
   ATP + L-Fucose <-> ADP + H+ + L-Fucose 1-phosphate  (cytosol)
   Genes: 1606__SBML_DOT4SBML_DOT__peg_._1547

2. ATP:D-fructose 1-phosphotransferase, EC 2.7.1.3
   ATP + D-Fructose <-> ADP + H+ + D-fructose-1-phosphate  (cytosol)
   Genes: 1606__SBML_DOT4SBML_DOT__peg_._975

3. ATP:D-fructose-1-phosphate 6-phosphotransferase, EC 2.7.1.56
   ATP + D-fructose-1-phosphate <-> ADP + H+ + D-fructose-1,6-bisphosphate  (cytosol)
   Genes: 1606__SBML_DOT4SBML_DOT__peg_._1547 or 1606__SBML_DOT4SBML_DOT__peg_._1383

4. D-Fructose 1-phosphate D-glyceraldehyde-3-phosphate-lyase, EC 4.1.2.13
   D-fructose-1-phosphate <-> Glycerone-phosphate + D-Glyceraldehyde  (cytosol)
   Genes: 1606__SBML_DOT4SBML_DOT__peg_._1414

5. L-Rhamnulose-1-phosphate lactaldehyde-lyase, EC 4.1.2.19
   L-Rhamnulose 1-phosphate <-> Glycerone-phosphate + L-Lactaldehyde  (cytosol)
   Genes: 1606__SBML_DOT4SBML_DOT__peg_._1164

6. D-Mannose 6-phosphate 1,6-phosphomutase, EC 5.4.2.8
   D-mannose-6-phosphate <-> D-Mannose1-phosphate  (cytosol)
   Genes: 1606__SBML_DOT4SBML_DOT__peg_._570